Pathway: Metabolic pathways - Thalassospira sp. A40-3 (part 8 of 8)
KEGG pathway thai01100
Organism: Thalassospira sp. A40-3 (Prokaryotes > Bacteria > Alphaproteobacteria > Thalassospira)
Genes are placed on KEGG's reference pathway by orthology. The organism may not use every step.
Only part of this genome's gene assignments is listed here.

Further reactions
  Phosphatidylglycerophosphate <=> Phosphatidylglycerol. Phosphatidylglycerophosphate + H2O <=> Phosphatidylglycerol + Orthophosphate (R02029, EC 3.1.3.27). Catalysed by phosphatidylglycerophosphatase A: IT893_08080.
  D-Glucose 6-phosphate <=> D-Glucose. ATP + D-Glucose <=> ADP + D-Glucose 6-phosphate (R00299, EC 2.7.1.2). Catalysed by glucokinase: glk.
  D-Glucose 6-phosphate <=> D-Fructose 6-phosphate (R00771, EC 5.3.1.9). Catalysed by glucose-6-phosphate isomerase: pgi.
  D-Ornithine <=> 5-Amino-2-oxopentanoic acid. D-Ornithine + 2-Oxo acid <=> 5-Amino-2-oxopentanoic acid + D-Amino acid (R02459, EC 2.6.1.21). Catalysed by D-alanine transaminase: IT893_04930.
  Glutathione <=> Cys-Gly. Glutathione + H2O <=> Cys-Gly + L-Glutamate (R00494, EC 3.4.19.13). Catalysed by gamma-glutamyltranspeptidase / glutathione hydrolase: IT893_02435, IT893_03165, IT893_06395, ggt (IT893_09665), IT893_18515.
  Cys-Gly <=> Glycine + L-Cysteine. Cys-Gly + H2O <=> L-Cysteine + Glycine (R00899, EC 3.4.11.1, 3.4.11.2, 3.4.13.-). Catalysed by leucyl aminopeptidase: IT893_11960, IT893_17900; aminopeptidase N: pepN (IT893_06925); dipeptidase D: IT893_09995.
  Glutathione <=> (5-L-Glutamyl)-L-amino acid. Glutathione + L-Amino acid <=> Cys-Gly + (5-L-Glutamyl)-L-amino acid (R01262, EC 2.3.2.2). Catalysed by gamma-glutamyltranspeptidase / glutathione hydrolase: IT893_02435, IT893_03165, IT893_06395, ggt, IT893_18515.
  Glutathione <=> R-S-Glutathione. RX + Glutathione <=> Halide + R-S-Glutathione (R03522, EC 2.5.1.18). Catalysed by glutathione S-transferase: IT893_00555, IT893_00560, IT893_01265, IT893_11495, IT893_12980, IT893_13815, IT893_17895, IT893_19915.
  R-S-Glutathione <=> R-S-Cysteinylglycine. R-S-Glutathione + H2O <=> R-S-Cysteinylglycine + L-Glutamate (R03916, EC 2.3.2.2). Catalysed by gamma-glutamyltranspeptidase / glutathione hydrolase: IT893_02435, IT893_03165, IT893_06395, ggt, IT893_18515.
  R-S-Cysteinylglycine <=> S-Substituted L-cysteine. R-S-Cysteinylglycine + H2O <=> S-Substituted L-cysteine + Glycine (R04951, EC 3.4.11.1, 3.4.11.2, 3.4.13.-). Catalysed by leucyl aminopeptidase: IT893_11960, IT893_17900; aminopeptidase N: pepN; dipeptidase D: IT893_09995.
  Glutathione disulfide <=> Glutathione. 2 Glutathione + NADP+ <=> Glutathione disulfide + NADPH + H+ (R00115, EC 1.8.1.7). Catalysed by glutathione reductase (NADPH): gor (IT893_03420).
  Glutathione <=> 5-Oxoproline + Cys-Gly. Glutathione <=> Cys-Gly + 5-Oxoproline (R11861, EC 4.3.2.7). Catalysed by glutathione-specific gamma-glutamylcyclotransferase: IT893_16755.
  Glutathione disulfide <=> Glutathione. Hydrogen peroxide + 2 Glutathione <=> Glutathione disulfide + 2 H2O (R00274, EC 1.11.1.9). Catalysed by glutathione peroxidase: IT893_08120.
  Glutathione disulfide <=> Glutathione. 2 Glutathione + ROOH <=> Glutathione disulfide + H2O + ROH (R12578, EC 1.11.1.27). Catalysed by glutaredoxin/glutathione-dependent peroxiredoxin: IT893_16535.
  Peptide <=> L-Proline. Peptide + H2O <=> L-Proline + Peptide (R00135, EC 3.4.11.5). Catalysed by proline iminopeptidase: pip (IT893_16170).
  (R)-Malate <=> Pyruvate. (R)-Malate + NAD+ <=> Pyruvate + CO2 + NADH + H+ (R00215, EC 1.1.1.83). Catalysed by tartrate dehydrogenase/decarboxylase / D-malate dehydrogenase: IT893_00300.
  4-Hydroxy-2-oxoglutarate <=> Glyoxylate. 4-Hydroxy-2-oxoglutarate <=> Pyruvate + Glyoxylate (R00470, EC 4.1.3.42). Catalysed by 2-dehydro-3-deoxyphosphogluconate aldolase / (4S)-4-hydroxy-2-oxoglutarate aldolase: IT893_12545.
  L-Asparagine <=> L-Aspartate. ATP + L-Aspartate + L-Glutamine + H2O <=> AMP + Diphosphate + L-Asparagine + L-Glutamate (R00578, EC 6.3.5.4). Catalysed by asparagine synthase (glutamine-hydrolysing): asnB (IT893_03475), asnB (IT893_05675), asnB (IT893_14155), asnB (IT893_14310), asnB (IT893_15910).
  ITP <=> IMP. ITP + H2O <=> IMP + Diphosphate (R00720, EC 3.6.1.66). Catalysed by XTP/dITP diphosphohydrolase: rdgB; nucleoside triphosphate diphosphatase: mazG.
  ITP <=> IDP. ATP + IDP <=> ADP + ITP (R00722, EC 2.7.4.6). Catalysed by nucleoside-diphosphate kinase: ndk.
  Ethanol <=> Acetaldehyde. Ethanol + NAD+ <=> Acetaldehyde + NADH + H+ (R00754, EC 1.1.1.1). Catalysed by alcohol dehydrogenase: IT893_15425; S-(hydroxymethyl)glutathione dehydrogenase / alcohol dehydrogenase: IT893_17455; alcohol dehydrogenase, propanol-preferring: adhP.
  D-Ribose <=> D-Ribose 5-phosphate. ATP + D-Ribose <=> ADP + D-Ribose 5-phosphate (R01051, EC 2.7.1.15). Catalysed by ribokinase: rbsK (IT893_16685).
  ADP-ribose <=> D-Ribose 5-phosphate. ADP-ribose + H2O <=> AMP + D-Ribose 5-phosphate (R01054, EC 3.6.1.13, 3.6.1.-). Catalysed by ADP-ribose diphosphatase: IT893_10010.
  O-Acetyl-L-homoserine <=> L-Homocysteine. O-Acetyl-L-homoserine + Hydrogen sulfide <=> L-Homocysteine + Acetate (R01287, EC 2.5.1.49). Catalysed by O-acetylhomoserine (thiol)-lyase: IT893_08285.
  Acyl-[acyl-carrier protein] <=> trans-2,3-Dehydroacyl-[acyl-carrier protein]. Acyl-[acyl-carrier protein] + NADP+ <=> trans-2,3-Dehydroacyl-[acyl-carrier protein] + NADPH + H+ (R01404, EC 1.3.1.10). Catalysed by enoyl-[acyl-carrier protein] reductase I: fabI.
  5-Methylcytosine <=> Thymine. 5-Methylcytosine + H2O <=> Thymine + Ammonia (R01411, EC 3.5.4.1). Catalysed by cytosine/creatinine deaminase: IT893_01810, IT893_02465.
  D-Xylose <=> D-Xylonolactone. D-Xylose + NAD+ <=> D-Xylonolactone + NADH + H+ (R01429, EC 1.1.1.175). Catalysed by D-xylose 1-dehydrogenase: IT893_07060, IT893_13240.
  Cob(I)alamin <=> Cobamide coenzyme. ATP + Cob(I)alamin <=> Triphosphate + Cobamide coenzyme (R01492, EC 2.5.1.17). Catalysed by cob(I)alamin adenosyltransferase: IT893_16660; cob(I)alamin adenosyltransferase: cobO.
  Deoxycytidine <=> dCMP. dCMP + H2O <=> Deoxycytidine + Orthophosphate (R01664, EC 3.1.3.5). Catalysed by 5'/3'-nucleotidase: surE; 5'-nucleotidase / UDP-sugar diphosphatase: IT893_09435.
  Pyridoxal <=> Pyridoxamine. Pyridoxamine + H2O + Oxygen <=> Pyridoxal + Ammonia + Hydrogen peroxide (R01710, EC 1.4.3.5). Catalysed by pyridoxamine 5'-phosphate oxidase: pdxH.
  Pyridoxal <=> Pyridoxine. Pyridoxine + Oxygen <=> Pyridoxal + Hydrogen peroxide (R01711, EC 1.4.3.5). Catalysed by pyridoxamine 5'-phosphate oxidase: pdxH.
  (R)-S-Lactoylglutathione <=> (R)-Lactate. (R)-S-Lactoylglutathione + H2O <=> Glutathione + (R)-Lactate (R01736, EC 3.1.2.6). Catalysed by hydroxyacylglutathione hydrolase: gloB (IT893_15620).
  O-Acetyl-L-homoserine <=> L-Homoserine. Acetyl-CoA + L-Homoserine <=> CoA + O-Acetyl-L-homoserine (R01776, EC 2.3.1.31). Catalysed by homoserine O-acetyltransferase/O-succinyltransferase: IT893_16780.
  Quinate <=> 3-Dehydroquinate. Quinate + NAD+ <=> 3-Dehydroquinate + NADH + H+ (R01872, EC 1.1.1.24). Catalysed by quinate/shikimate dehydrogenase (NAD+): IT893_00495.
  O-Acetyl-L-homoserine <=> L-Homocysteine. O-Acetyl-L-homoserine + Thiosulfate + Thioredoxin + H+ <=> L-Homocysteine + Sulfite + Thioredoxin disulfide + Acetate (R02026). Catalysed by cystathionine gamma-synthase: IT893_10235; O-acetylhomoserine (thiol)-lyase: IT893_08285.
  Imidazole-4-acetaldehyde <=> Imidazole-4-acetate. Imidazole-4-acetaldehyde + NAD+ + H2O <=> Imidazole-4-acetate + NADH + H+ (R04065, EC 1.2.1.3). Catalysed by aldehyde dehydrogenase (NAD+): IT893_04080, IT893_08245, IT893_16405.
  Nicotinamide-beta-riboside <=> Nicotinamide. Nicotinamide-beta-riboside + Orthophosphate <=> Nicotinamide + alpha-D-Ribose 1-phosphate (R02294, EC 2.4.2.1). Catalysed by purine-nucleoside phosphorylase: IT893_09405.
  Nicotinamide-beta-riboside <=> Nicotinamide D-ribonucleotide. Nicotinamide D-ribonucleotide + H2O <=> Nicotinamide-beta-riboside + Orthophosphate (R02323, EC 3.1.3.5). Catalysed by 5'/3'-nucleotidase: surE; 5'-nucleotidase / UDP-sugar diphosphatase: IT893_09435.
  Nicotinamide D-ribonucleotide <=> NAD+. NAD+ + H2O <=> AMP + Nicotinamide D-ribonucleotide (R00103, EC 3.6.1.22, 3.6.1.9). Catalysed by NAD+ diphosphatase: nudC; nucleoside triphosphate diphosphatase: mazG.
  Nicotinamide D-ribonucleotide <=> NAD+. ATP + Nicotinamide D-ribonucleotide <=> Diphosphate + NAD+ (R00137, EC 2.7.7.18). Catalysed by nicotinate-nucleotide adenylyltransferase: IT893_01755.
  Nicotinamide D-ribonucleotide <=> Nicotinate D-ribonucleotide. Nicotinamide D-ribonucleotide + H2O <=> Nicotinate D-ribonucleotide + Ammonia (R02322, EC 3.5.1.42). Catalysed by nicotinamide-nucleotide amidase: IT893_08075.
  Deoxycytidine <=> Deoxyuridine. Deoxycytidine + H2O <=> Deoxyuridine + Ammonia (R02485, EC 3.5.4.5). Catalysed by cytidine deaminase: IT893_09410.
  Deoxyuridine <=> dUMP. ATP + Deoxyuridine <=> ADP + dUMP (R02099, EC 2.7.1.21). Catalysed by thymidine kinase: IT893_09520.
  Deoxyuridine <=> dUMP. dUMP + H2O <=> Deoxyuridine + Orthophosphate (R02102, EC 3.1.3.5). Catalysed by 5'/3'-nucleotidase: surE; 5'-nucleotidase / UDP-sugar diphosphatase: IT893_09435.
  Deoxyuridine <=> Uracil. Deoxyuridine + Orthophosphate <=> Uracil + 2-Deoxy-D-ribose 1-phosphate (R02484, EC 2.4.2.4, 2.4.2.1). Catalysed by thymidine phosphorylase: deoA; purine-nucleoside phosphorylase: IT893_09405.
  (R)-Lactaldehyde <=> Methylglyoxal. (R)-Lactaldehyde + NAD+ <=> Methylglyoxal + NADH + H+ (R02527, EC 1.1.1.79). Catalysed by glyoxylate/hydroxypyruvate reductase: IT893_00065, IT893_19410.
  (R)-S-Lactoylglutathione <=> Methylglyoxal. (R)-S-Lactoylglutathione <=> Glutathione + Methylglyoxal (R02530, EC 4.4.1.5). Catalysed by lactoylglutathione lyase: IT893_07955.
  beta-D-Fructose 6-phosphate <=> alpha-D-Glucose 6-phosphate. alpha-D-Glucose 6-phosphate <=> beta-D-Fructose 6-phosphate (R02740, EC 5.3.1.9). Catalysed by glucose-6-phosphate isomerase: pgi.
  2-Deoxy-D-ribose 1-phosphate <=> 2-Deoxy-D-ribose 5-phosphate (R02749, EC 5.4.2.7). Catalysed by phosphopentomutase: IT893_08895.
  2-Deoxy-D-ribose 5-phosphate <=> D-Glyceraldehyde 3-phosphate. 2-Deoxy-D-ribose 5-phosphate <=> D-Glyceraldehyde 3-phosphate + Acetaldehyde (R01066, EC 4.1.2.4). Catalysed by deoxyribose-phosphate aldolase: deoC (IT893_08890).
  2-Deoxy-D-ribose 5-phosphate <=> Deoxyribose. 2-Deoxy-D-ribose 5-phosphate + ADP <=> Deoxyribose + ATP (R02750, EC 2.7.1.15). Catalysed by ribokinase: rbsK.
  3-Oxoacyl-[acyl-carrier protein] <=> (3R)-3-Hydroxyacyl-[acyl-carrier protein]. (3R)-3-Hydroxyacyl-[acyl-carrier protein] + NADP+ <=> 3-Oxoacyl-[acyl-carrier protein] + NADPH + H+ (R02767, EC 1.1.1.100). Catalysed by 3-oxoacyl-[acyl-carrier protein] reductase: fabG, IT893_05535, IT893_19365, IT893_19395.
  (3R)-3-Hydroxyacyl-[acyl-carrier protein] <=> trans-2,3-Dehydroacyl-[acyl-carrier protein]. (3R)-3-Hydroxyacyl-[acyl-carrier protein] <=> trans-2,3-Dehydroacyl-[acyl-carrier protein] + H2O (R10208, EC 4.2.1.59). Catalysed by 3-hydroxyacyl-[acyl-carrier-protein] dehydratase: fabZ.
  UDP-N-acetylmuramoyl-L-alanine <=> UDP-N-acetylmuramoyl-L-alanyl-D-glutamate. ATP + UDP-N-acetylmuramoyl-L-alanine + D-Glutamate <=> ADP + Orthophosphate + UDP-N-acetylmuramoyl-L-alanyl-D-glutamate (R02783, EC 6.3.2.9). Catalysed by UDP-N-acetylmuramoylalanine--D-glutamate ligase: IT893_14530.
  UDP-N-acetylmuramoyl-L-alanyl-gamma-D-glutamyl-L-lysine <=> UDPMurNAc(oyl-L-Ala-D-gamma-Glu-L-Lys-D-Ala-D-Ala). ATP + UDP-N-acetylmuramoyl-L-alanyl-gamma-D-glutamyl-L-lysine + D-Alanyl-D-alanine <=> ADP + Orthophosphate + UDPMurNAc(oyl-L-Ala-D-gamma-Glu-L-Lys-D-Ala-D-Ala) (R04573, EC 6.3.2.10). Catalysed by UDP-N-acetylmuramoyl-tripeptide--D-alanyl-D-alanine ligase: murF.
  UDPMurNAc(oyl-L-Ala-D-gamma-Glu-L-Lys-D-Ala-D-Ala) <=> MurAc(oyl-L-Ala-D-gamma-Glu-L-Lys-D-Ala-D-Ala)-diphospho-undecaprenol. UDPMurNAc(oyl-L-Ala-D-gamma-Glu-L-Lys-D-Ala-D-Ala) + di-trans,poly-cis-Undecaprenyl phosphate <=> UMP + MurAc(oyl-L-Ala-D-gamma-Glu-L-Lys-D-Ala-D-Ala)-diphospho-undecaprenol (R05629, EC 2.7.8.13). Catalysed by phospho-N-acetylmuramoyl-pentapeptide-transferase: IT893_14525.
  MurAc(oyl-L-Ala-D-gamma-Glu-L-Lys-D-Ala-D-Ala)-diphospho-undecaprenol <=> Undecaprenyl-diphospho-N-acetylmuramoyl-(N-acetylglucosamine)-L-alanyl-gamma-D-glutamyl-L-lysyl-D-alanyl-D-alanine. MurAc(oyl-L-Ala-D-gamma-Glu-L-Lys-D-Ala-D-Ala)-diphospho-undecaprenol + UDP-N-acetyl-alpha-D-glucosamine <=> Undecaprenyl-diphospho-N-acetylmuramoyl-(N-acetylglucosamine)-L-alanyl-gamma-D-glutamyl-L-lysyl-D-alanyl-D-alanine + UDP (R05662, EC 2.4.1.227). Catalysed by UDP-N-acetylglucosamine--N-acetylmuramyl-(pentapeptide) pyrophosphoryl-undecaprenol N-acetylglucosamine transferase: murG.
  XTP <=> Xanthosine 5'-phosphate. XTP + H2O <=> Xanthosine 5'-phosphate + Diphosphate (R02720, EC 3.6.1.66). Catalysed by XTP/dITP diphosphohydrolase: rdgB.
  Pantetheine <=> Pantetheine 4'-phosphate. ATP + Pantetheine <=> ADP + Pantetheine 4'-phosphate (R02971, EC 2.7.1.33). Catalysed by type III pantothenate kinase: IT893_07835.
  3-Mercaptolactate <=> Mercaptopyruvate. 3-Mercaptolactate + NAD+ <=> Mercaptopyruvate + NADH + H+ (R03104, EC 1.1.1.27). Catalysed by L-lactate dehydrogenase: IT893_00875.
  UDP-N-acetylmuramoyl-L-alanine <=> UDP-N-acetylmuramate. ATP + UDP-N-acetylmuramate + L-Alanine <=> ADP + Orthophosphate + UDP-N-acetylmuramoyl-L-alanine (R03193, EC 6.3.2.8). Catalysed by UDP-N-acetylmuramate--alanine ligase: IT893_14545.
  O-Acetyl-L-homoserine <=> L-Cystathionine. O-Acetyl-L-homoserine + L-Cysteine <=> L-Cystathionine + Acetate (R03217, EC 2.5.1.48). Catalysed by cystathionine gamma-synthase: IT893_10235.
  4-Trimethylammoniobutanal <=> 4-Trimethylammoniobutanoate. 4-Trimethylammoniobutanal + NAD+ + H2O <=> 4-Trimethylammoniobutanoate + NADH + H+ (R03283, EC 1.2.1.3). Catalysed by aldehyde dehydrogenase (NAD+): IT893_04080, IT893_08245, IT893_16405.
  2-Carboxy-2,5-dihydro-5-oxofuran-2-acetate <=> 3-Carboxy-cis,cis-muconate (R03307, EC 5.5.1.2). Catalysed by 3-carboxy-cis,cis-muconate cycloisomerase: pcaB (IT893_07305).
  3-Carboxy-cis,cis-muconate <=> 3,4-Dihydroxybenzoate. 3,4-Dihydroxybenzoate + Oxygen <=> 3-Carboxy-cis,cis-muconate (R01631, EC 1.13.11.3). Catalysed by protocatechuate 3,4-dioxygenase, alpha subunit: pcaG (IT893_01035), pcaG (IT893_07285); protocatechuate 3,4-dioxygenase, beta subunit: pcaH (IT893_01030), pcaH (IT893_07280).
  2-Carboxy-2,5-dihydro-5-oxofuran-2-acetate <=> 2-Oxo-2,3-dihydrofuran-5-acetate. 2-Carboxy-2,5-dihydro-5-oxofuran-2-acetate <=> 2-Oxo-2,3-dihydrofuran-5-acetate + CO2 (R03470, EC 4.1.1.44). Catalysed by 4-carboxymuconolactone decarboxylase: pcaC (IT893_07275).
  2',3'-Cyclic AMP <=> 3'-AMP. 2',3'-Cyclic AMP + H2O <=> 3'-AMP (R03537, EC 3.1.4.16). Catalysed by 2',3'-cyclic-nucleotide 2'-phosphodiesterase / 3'-nucleotidase: IT893_16060; 2',3'-cyclic-nucleotide 2'-phosphodiesterase: IT893_11230.
  3'-AMP <=> Adenosine. 3'-AMP + H2O <=> Adenosine + Orthophosphate (R01562, EC 3.1.3.6). Catalysed by 2',3'-cyclic-nucleotide 2'-phosphodiesterase / 3'-nucleotidase: IT893_16060; 5'/3'-nucleotidase: surE.
  2',3'-Cyclic UMP <=> 3'-UMP. 2',3'-Cyclic UMP + H2O <=> 3'-UMP (R03538, EC 3.1.4.16). Catalysed by 2',3'-cyclic-nucleotide 2'-phosphodiesterase / 3'-nucleotidase: IT893_16060; 2',3'-cyclic-nucleotide 2'-phosphodiesterase: IT893_11230.
  3'-UMP <=> Uridine. 3'-UMP + H2O <=> Uridine + Orthophosphate (R01877, EC 3.1.3.6). Catalysed by 2',3'-cyclic-nucleotide 2'-phosphodiesterase / 3'-nucleotidase: IT893_16060; 5'/3'-nucleotidase: surE.
  Cyanate <=> Carbamate. Cyanate + H+ + HCO3- <=> CO2 + Carbamate (R03546, EC 4.2.1.104). Catalysed by cyanate lyase: cynS (IT893_16630).
  Carbamate <=> Carbamoyl phosphate. ATP + Carbamate <=> ADP + Carbamoyl phosphate (R01395, EC 6.3.5.5). Catalysed by carbamoyl-phosphate synthase large subunit: carB; carbamoyl-phosphate synthase small subunit: carA.
  D-Allose 6-phosphate <=> D-Allulose 6-phosphate (R09030, EC 5.3.1.6). Catalysed by ribose 5-phosphate isomerase B: rpiB.
  Phylloquinone <=> Phylloquinol. Phylloquinone + NADH + H+ <=> Phylloquinol + NAD+ (R03816, EC 1.6.5.2). Catalysed by NAD(P)H dehydrogenase (quinone): IT893_02790; NAD(P)H dehydrogenase (quinone): wrbA; NAD(P)H dehydrogenase (quinone): IT893_11800.
  Glutaminyl-tRNA <=> L-Glutamyl-tRNA(Gln). Glutaminyl-tRNA + L-Glutamate + Orthophosphate + ADP <=> L-Glutamyl-tRNA(Gln) + L-Glutamine + ATP + H2O (R03905, EC 6.3.5.7). Catalysed by aspartyl-tRNA(Asn)/glutamyl-tRNA(Gln) amidotransferase subunit A: gatA (IT893_09550), IT893_15375; aspartyl-tRNA(Asn)/glutamyl-tRNA(Gln) amidotransferase subunit B: gatB (IT893_09545); aspartyl-tRNA(Asn)/glutamyl-tRNA(Gln) amidotransferase subunit C: gatC (IT893_09555).
  2',3'-Cyclic CMP <=> 3'-CMP. 2',3'-Cyclic CMP + H2O <=> 3'-CMP (R03929, EC 3.1.4.16). Catalysed by 2',3'-cyclic-nucleotide 2'-phosphodiesterase / 3'-nucleotidase: IT893_16060; 2',3'-cyclic-nucleotide 2'-phosphodiesterase: IT893_11230.
  3'-CMP <=> Cytidine. 3'-CMP + H2O <=> Cytidine + Orthophosphate (R02370, EC 3.1.3.6). Catalysed by 2',3'-cyclic-nucleotide 2'-phosphodiesterase / 3'-nucleotidase: IT893_16060; 5'/3'-nucleotidase: surE.
  2-Hydroxyglutarate <=> 2-Hydroxyglutaryl-CoA. Acetyl-CoA + 2-Hydroxyglutarate <=> Acetate + 2-Hydroxyglutaryl-CoA (R04000, EC 2.8.3.12). Catalysed by glutaconate CoA-transferase, subunit A: IT893_07290; glutaconate CoA-transferase, subunit B: IT893_07295.
  3-Hydroxyisovaleryl-CoA <=> 3-Methylcrotonyl-CoA. 3-Hydroxyisovaleryl-CoA <=> 3-Methylcrotonyl-CoA + H2O (R04137, EC 4.2.1.17). Catalysed by enoyl-CoA hydratase: IT893_20095.
  (2S,3S)-3-Hydroxy-2-methylbutanoyl-CoA <=> 2-Methylbut-2-enoyl-CoA. (2S,3S)-3-Hydroxy-2-methylbutanoyl-CoA <=> 2-Methylbut-2-enoyl-CoA + H2O (R04204, EC 4.2.1.17). Catalysed by enoyl-CoA hydratase: IT893_20095.
  2-Methylbut-2-enoyl-CoA <=> (S)-2-Methylbutanoyl-CoA. (S)-2-Methylbutanoyl-CoA + Acceptor <=> 2-Methylbut-2-enoyl-CoA + Reduced acceptor (R03172, EC 1.3.8.1, 1.3.8.7). Catalysed by butyryl-CoA dehydrogenase: IT893_17740; acyl-CoA dehydrogenase: IT893_13435.
  5-Hydroxyindoleacetaldehyde <=> 5-Hydroxyindoleacetate. 5-Hydroxyindoleacetaldehyde + NAD+ + H2O <=> 5-Hydroxyindoleacetate + H+ + NADH (R04903, EC 1.2.1.3). Catalysed by aldehyde dehydrogenase (NAD+): IT893_04080, IT893_08245, IT893_16405.
  L-Selenocysteine <=> L-Selenocystathionine. O-Phosphorylhomoserine + L-Selenocysteine <=> L-Selenocystathionine + Orthophosphate (R04944, EC 2.5.1.48). Catalysed by cystathionine gamma-synthase: IT893_10235.
  L-Selenocystathionine <=> Selenohomocysteine. L-Selenocystathionine + H2O <=> Selenohomocysteine + Ammonia + Pyruvate (R04941, EC 4.4.1.13). Catalysed by cysteine-S-conjugate beta-lyase: metC.
  Selenohomocysteine <=> L-Selenomethionine. Selenohomocysteine + 5-Methyltetrahydropteroyltri-L-glutamate <=> L-Selenomethionine + Tetrahydropteroyltri-L-glutamate (R09365, EC 2.1.1.13). Catalysed by 5-methyltetrahydrofolate--homocysteine methyltransferase: metH.
  L-Selenomethionine <=> Methaneselenol. L-Selenomethionine + H2O <=> Methaneselenol + Ammonia + 2-Oxobutanoate (R04770, EC 4.4.1.11). Catalysed by methionine-gamma-lyase: IT893_17430.
  L-Selenomethionine <=> Selenomethionyl-tRNA(Met). ATP + L-Selenomethionine + tRNA(Met) <=> AMP + Diphosphate + Selenomethionyl-tRNA(Met) (R04773, EC 6.1.1.10). Catalysed by methionyl-tRNA synthetase: IT893_08805.
  L-Selenocysteine <=> L-Selenocystathionine. O-Succinyl-L-homoserine + L-Selenocysteine <=> L-Selenocystathionine + Succinate (R04946, EC 2.5.1.48). Catalysed by cystathionine gamma-synthase: IT893_10235.
  2',3'-Cyclic GMP <=> Guanosine 3'-phosphate. 2',3'-Cyclic GMP + H2O <=> Guanosine 3'-phosphate (R05135, EC 3.1.4.16). Catalysed by 2',3'-cyclic-nucleotide 2'-phosphodiesterase / 3'-nucleotidase: IT893_16060; 2',3'-cyclic-nucleotide 2'-phosphodiesterase: IT893_11230.
  Guanosine 3'-phosphate <=> Guanosine. Guanosine 3'-phosphate + H2O <=> Guanosine + Orthophosphate (R02148, EC 3.1.3.6). Catalysed by 2',3'-cyclic-nucleotide 2'-phosphodiesterase / 3'-nucleotidase: IT893_16060; 5'/3'-nucleotidase: surE.
  trans-3-Chloroacrylic acid <=> trans-3-Chloroallyl aldehyde. trans-3-Chloroallyl aldehyde + H2O <=> trans-3-Chloroacrylic acid + 2 H+ (R05237, EC 1.2.1.3). Catalysed by aldehyde dehydrogenase (NAD+): IT893_04080, IT893_08245, IT893_16405.
  trans-3-Chloroallyl aldehyde <=> trans-3-Chloro-2-propene-1-ol. trans-3-Chloro-2-propene-1-ol + NAD+ <=> trans-3-Chloroallyl aldehyde + NADH + H+ (R05233, EC 1.1.1.1). Catalysed by alcohol dehydrogenase: IT893_15425; S-(hydroxymethyl)glutathione dehydrogenase / alcohol dehydrogenase: IT893_17455; alcohol dehydrogenase, propanol-preferring: adhP.
  cis-3-Chloroacrylic acid <=> cis-3-Chloroallyl aldehyde. cis-3-Chloroallyl aldehyde + H2O <=> cis-3-Chloroacrylic acid + 2 H+ (R05238, EC 1.2.1.3). Catalysed by aldehyde dehydrogenase (NAD+): IT893_04080, IT893_08245, IT893_16405.
  cis-3-Chloroallyl aldehyde <=> cis-3-Chloro-2-propene-1-ol. cis-3-Chloro-2-propene-1-ol + NAD+ <=> cis-3-Chloroallyl aldehyde + NADH + H+ (R05234, EC 1.1.1.1). Catalysed by alcohol dehydrogenase: IT893_15425; S-(hydroxymethyl)glutathione dehydrogenase / alcohol dehydrogenase: IT893_17455; alcohol dehydrogenase, propanol-preferring: adhP.
  Chloroacetic acid <=> Chloroacetaldehyde. Chloroacetaldehyde + NAD+ + H2O <=> Chloroacetic acid + NADH + H+ (R05286, EC 1.2.1.3). Catalysed by aldehyde dehydrogenase (NAD+): IT893_04080, IT893_08245, IT893_16405.
  Chloroacetic acid <=> Glycolate. Chloroacetic acid + H2O <=> Glycolate + Hydrochloric acid (R05287, EC 3.8.1.2). Catalysed by 2-haloacid dehalogenase: IT893_08095, IT893_12110.
  cis-2-Chloro-4-carboxymethylenebut-2-en-1,4-olide <=> 2-Chloromaleylacetate. cis-2-Chloro-4-carboxymethylenebut-2-en-1,4-olide + H2O <=> 2-Chloromaleylacetate (R05511, EC 3.1.1.45). Catalysed by carboxymethylenebutenolidase: IT893_02300, IT893_02310, IT893_12105.
  Cobalt-precorrin 3 <=> Cobalt-precorrin 4. Cobalt-precorrin 3 + S-Adenosyl-L-methionine <=> Cobalt-precorrin 4 + S-Adenosyl-L-homocysteine (R05809, EC 2.1.1.131). Catalysed by cobalt-precorrin 5A hydrolase / cobalt-factor III methyltransferase / precorrin-3B C17-methyltransferase: cobJ.
  L-Allothreonine <=> Glycine. L-Allothreonine <=> Glycine + Acetaldehyde (R06171, EC 4.1.2.48). Catalysed by threonine aldolase: IT893_03360, IT893_03365.
  (R,R)-Tartaric acid <=> 2-Hydroxy-3-oxosuccinate. (R,R)-Tartaric acid + NAD+ <=> 2-Hydroxy-3-oxosuccinate + NADH + H+ (R06180, EC 1.1.1.93). Catalysed by tartrate dehydrogenase/decarboxylase / D-malate dehydrogenase: IT893_00300.
  4-Fluoromuconolactone <=> 2-Maleylacetate. 4-Fluoromuconolactone + H2O <=> 2-Maleylacetate + Hydrofluoric acid (R08121, EC 3.1.1.45). Catalysed by carboxymethylenebutenolidase: IT893_02300, IT893_02310, IT893_12105.
  1D-chiro-Inositol <=> 1-Keto-D-chiro-inositol. 1D-chiro-Inositol + NAD+ <=> 1-Keto-D-chiro-inositol + NADH + H+ (R09951, EC 1.1.1.369). Catalysed by myo-inositol 2-dehydrogenase / D-chiro-inositol 1-dehydrogenase: iolG.
  Linamarin <=> Acetone cyanohydrin. Linamarin + H2O <=> Acetone cyanohydrin + beta-D-Glucose (R10040, EC 3.2.1.21). Catalysed by beta-glucosidase: IT893_19555.
  (S)-2-Aminobutanoate <=> 2-Oxobutanoate. (S)-2-Aminobutanoate + 2-Oxoglutarate <=> 2-Oxobutanoate + L-Glutamate (R10991, EC 2.6.1.42). Catalysed by branched-chain amino acid aminotransferase: IT893_04695, IT893_09150, IT893_15550.
  (S)-2-Aminobutanoate <=> gamma-L-Glutamyl-L-2-aminobutyrate. ATP + L-Glutamate + (S)-2-Aminobutanoate <=> ADP + Orthophosphate + gamma-L-Glutamyl-L-2-aminobutyrate (R10993, EC 6.3.2.2). Catalysed by glutamate---cysteine ligase: IT893_03275.
  gamma-L-Glutamyl-L-2-aminobutyrate <=> Ophthalmate. ATP + gamma-L-Glutamyl-L-2-aminobutyrate + Glycine <=> ADP + Orthophosphate + Ophthalmate (R10994, EC 6.3.2.3). Catalysed by glutathione synthase: gshB.
  Oxamate <=> Oxalate. Oxamate + H2O <=> Oxalate + Ammonia (R11617, EC 3.5.1.126). Catalysed by oxamate amidohydrolase: IT893_07025.
  H. pylori KDO2-lipid IVA <=> Stearoyl-KDO2-lipid IVA. Octadecanoyl-[acyl-carrier protein] + H. pylori KDO2-lipid IVA <=> Stearoyl-KDO2-lipid IVA + Acyl-carrier protein (R12193, EC 2.3.1.-). Catalysed by Kdo2-lipid IVA lauroyltransferase/acyltransferase: IT893_03175.
  Acyl-[acyl-carrier protein] <=> Acyl phosphate. Acyl-[acyl-carrier protein] + Orthophosphate <=> Acyl phosphate + Acyl-carrier protein (R12240, EC 2.3.1.274). Catalysed by phosphate acyltransferase: plsX (IT893_08405).
  Daidzin <=> Daidzein. Daidzin + H2O <=> Daidzein + beta-D-Glucose (R13051, EC 3.2.1.21). Catalysed by beta-glucosidase: IT893_19555.
  Acyl-[acyl-carrier protein] + Malonyl-[acyl-carrier protein] <=> 3-Oxoacyl-[acyl-carrier protein] + CO2 + Acyl-carrier protein (R02768, EC 2.3.1.179, 2.3.1.41). Catalysed by 3-oxoacyl-[acyl-carrier-protein] synthase I: IT893_08720; 3-oxoacyl-[acyl-carrier-protein] synthase II: fabF, IT893_08705.

Other genes on the map
  ccoN (IT893_01635): cytochrome-c oxidase, cbb3-type subunit I [K00404; EC 7.1.1.9]
  ccoO (IT893_01630): cytochrome c oxidase cbb3-type subunit II [K00405]
  ccoP (IT893_01620): cytochrome c oxidase cbb3-type subunit III [K00406]
  petA (IT893_15595): ubiquinol-cytochrome c reductase iron-sulfur subunit [K00411; EC 7.1.1.8]
  IT893_19775: plasma-membrane proton-efflux P-type ATPase [K01535; EC 7.1.2.1]
  IT893_01310: F0F1 ATP synthase subunit alpha [K02111; EC 7.1.2.2, 7.2.2.1]
  atpD (IT893_01320): F0F1 ATP synthase subunit beta [K02112; EC 7.1.2.2, 7.2.2.1]
  atpC (IT893_01325): F-type H+-transporting ATPase subunit epsilon [K02114]
  IT893_16495: cytochrome c oxidase assembly protein [K02258]
  ctaD (IT893_16510): cytochrome c oxidase subunit I [K02274; EC 7.1.1.9]
  coxB (IT893_16515): cytochrome c oxidase subunit II [K02275; EC 7.1.1.9]
  IT893_16490: cytochrome c oxidase subunit 3 [K02276; EC 7.1.1.9]
  cyoC (IT893_13000): cytochrome o ubiquinol oxidase subunit III [K02299]
  IT893_14510: penicillin-binding protein 2 [K03587; EC 3.4.16.4]
  IT893_15360: aromatic ring-hydroxylating dioxygenase subunit alpha [K03862; EC 1.14.13.82]
  IT893_00160: penicillin-binding protein [K05366; EC 2.4.99.28, 3.4.16.4]
  IT893_00165: PBP1A family penicillin-binding protein [K05366; EC 2.4.99.28, 3.4.16.4]
  IT893_06415: penicillin-binding protein 1A [K05366; EC 2.4.99.28, 3.4.16.4]
  mrdA (IT893_12830): penicillin-binding protein 2 [K05515; EC 3.4.16.4]
  IT893_08820: D-alanyl-D-alanine carboxypeptidase [K07258; EC 3.4.16.4]
  IT893_14255: c-type cytochrome [K08738]

Modules complete in this genome
  Valine/isoleucine biosynthesis, pyruvate => valine / 2-oxobutanoate => isoleucine (M00019)
  Serine biosynthesis, glycerate-3P => serine (M00020)
  Cysteine biosynthesis, serine => cysteine (M00021)
  Shikimate pathway, phosphoenolpyruvate + erythrose-4P => chorismate (M00022)
  Tryptophan biosynthesis, chorismate => tryptophan (M00023)
  Histidine biosynthesis, PRPP => histidine (M00026)
  Ornithine biosynthesis, glutamate => ornithine (M00028)
  Pyrimidine degradation, uracil => beta-alanine, thymine => 3-aminoisobutanoate (M00046)
  De novo purine biosynthesis, PRPP + glutamine => IMP (M00048)
  Adenine ribonucleotide biosynthesis, IMP => ADP,ATP (M00049)
  Guanine ribonucleotide biosynthesis, IMP => GDP,GTP (M00050)
  Pyrimidine ribonucleotide biosynthesis, UMP => UDP/UTP,CDP/CTP (M00052)
  Ectoine biosynthesis, aspartate => ectoine (M00033)
  beta-Oxidation, acyl-CoA synthesis (M00086)
  ADP-LDmanHep biosynthesis, sedoheptulose-7P => ADP-LDmanHep (M00064)
  Histidine degradation, histidine => N-formiminoglutamate => glutamate (M00045)
  NADH:quinone oxidoreductase, prokaryotes (M00144)
  Succinate dehydrogenase, prokaryotes (M00149)
  Citrate cycle, first carbon oxidation, oxaloacetate => 2-oxoglutarate (M00010)
  Citrate cycle, second carbon oxidation, 2-oxoglutarate => oxaloacetate (M00011)
  Glycolysis, core module involving three-carbon compounds (M00002)
  Gluconeogenesis, oxaloacetate => fructose-6P (M00003)
  PRPP biosynthesis, ribose-5P => PRPP (M00005)
  Glycolysis (Embden-Meyerhof pathway), glucose => pyruvate (M00001)
  NAD biosynthesis, aspartate => quinolinate => NAD (M00115)
  Glutathione biosynthesis, glutamate => glutathione (M00118)
  Pentose phosphate pathway, non-oxidative phase, fructose-6P => ribose-5P (M00007)
  Entner-Doudoroff pathway, glucose-6P => glyceraldehyde-3P + pyruvate (M00008)
  Citrate cycle (TCA cycle, Krebs cycle) (M00009)
  Proline biosynthesis, glutamate => proline (M00015)
  Lysine biosynthesis, succinyl-DAP pathway, aspartate => lysine (M00016)
  Methionine biosynthesis, aspartate => homoserine => methionine (M00017)
  Threonine biosynthesis, aspartate => homoserine => threonine (M00018)
  Coenzyme A biosynthesis, pantothenate => CoA (M00120)
  Cobalamin biosynthesis, cobyrinate a,c-diamide => cobalamin (M00122)
  Propanoyl-CoA metabolism, propanoyl-CoA => succinyl-CoA (M00741)
  Cytochrome bc1 complex respiratory unit (M00151)
  Cytochrome c oxidase, prokaryotes (M00155)
  Betaine biosynthesis, choline => betaine (M00555)
  Glycine cleavage system (M00621)
  Assimilatory nitrate reduction, nitrate => ammonia (M00531)
  Sulfur oxidation, SOX system, thiosulfate => sulfate (M00595)
  Isoleucine biosynthesis, threonine => 2-oxobutanoate => isoleucine (M00570)
  F-type ATPase, prokaryotes and chloroplasts (M00157)
  Leucine biosynthesis, 2-oxoisovalerate => 2-oxoisocaproate (M00432)
  Fatty acid biosynthesis, initiation (M00082)
  Fatty acid biosynthesis, elongation (M00083)
  Pyruvate oxidation, pyruvate => acetyl-CoA (M00307)
  beta-Oxidation (M00087)
  Phosphatidylcholine (PC) biosynthesis, PE => PC (M00091)
  Phosphatidylethanolamine (PE) biosynthesis, PA => PS => PE (M00093)
  CAM (Crassulacean acid metabolism), light (M00169)
  Arginine biosynthesis, ornithine => arginine (M00844)
  dTDP-L-Rha biosynthesis, Glc-1P => dTDP-L-Rha (M00793)
  Lipoic acid biosynthesis, plants and bacteria, octanoyl-ACP => dihydrolipoyl-E2/H (M00881)
  Molybdenum cofactor biosynthesis, GTP => molybdenum cofactor (M00880)
  Proline degradation, proline => glutamate (M00970)
  Guanine ribonucleotide degradation, GMP => Urate (M00959)
  UDP-GlcNAc biosynthesis, prokaryotes, Fru-6P => UDP-GlcNAc (M00909)
  Adenine ribonucleotide degradation, AMP => Urate (M00958)
  Ectoine degradation, ectoine => aspartate (M00919)
  Thiamine salvage pathway, HMP/HET => TMP (M00899)
  UDP-MurNAc biosynthesis, Fru-6P => UDP-MurNAc (M00995)
  PreQ1 biosynthesis, GTP => 7-Aminomethyl-7-deazaguanine (M00988)
  UDP-GlcA/GalA biosynthesis, UDP-Glc => UDP-GlcA => UDP-GalA (M00999)

Related pathways
  Glycolysis / Gluconeogenesis; Citrate cycle (TCA cycle); Pentose phosphate pathway; Pentose and glucuronate interconversions; Fructose and mannose metabolism; Galactose metabolism; Ascorbate and aldarate metabolism; Fatty acid biosynthesis; Fatty acid degradation; Ubiquinone and other terpenoid-quinone biosynthesis; Oxidative phosphorylation; Arginine biosynthesis; Purine metabolism; Pyrimidine metabolism; Alanine, aspartate and glutamate metabolism; Glycine, serine and threonine metabolism; Monobactam biosynthesis; Cysteine and methionine metabolism; Valine, leucine and isoleucine degradation; Valine, leucine and isoleucine biosynthesis; Lysine biosynthesis; Lysine degradation; Arginine and proline metabolism; Carbapenem biosynthesis; Histidine metabolism; Tyrosine metabolism; Phenylalanine metabolism; Chlorocyclohexane and chlorobenzene degradation; Benzoate degradation; Fluorobenzoate degradation; Tryptophan metabolism; Phenylalanine, tyrosine and tryptophan biosynthesis; Novobiocin biosynthesis; beta-Alanine metabolism; Taurine and hypotaurine metabolism; Phosphonate and phosphinate metabolism; Selenocompound metabolism; Cyanoamino acid metabolism; D-Amino acid metabolism; Glutathione metabolism; Starch and sucrose metabolism; Amino sugar and nucleotide sugar metabolism; Streptomycin biosynthesis; Polyketide sugar unit biosynthesis; Acarbose and validamycin biosynthesis; Lipopolysaccharide biosynthesis; O-Antigen nucleotide sugar biosynthesis; Exopolysaccharide biosynthesis; Peptidoglycan biosynthesis; Teichoic acid biosynthesis; Glycerolipid metabolism; Inositol phosphate metabolism; Glycerophospholipid metabolism; alpha-Linolenic acid metabolism; Pyruvate metabolism; Toluene degradation; Chloroalkane and chloroalkene degradation; Naphthalene degradation; Aminobenzoate degradation; Glyoxylate and dicarboxylate metabolism; Propanoate metabolism; Styrene degradation; Butanoate metabolism; C5-Branched dibasic acid metabolism; One carbon pool by folate; Methane metabolism; Carbon fixation by Calvin cycle; Other carbon fixation pathways; Thiamine metabolism; Riboflavin metabolism; Vitamin B6 metabolism; Nicotinate and nicotinamide metabolism; Pantothenate and CoA biosynthesis; Biotin metabolism; Lipoic acid metabolism; Folate biosynthesis; Porphyrin metabolism; Terpenoid backbone biosynthesis; Pinene, camphor and geraniol degradation; Nitrogen metabolism; Sulfur metabolism; Caprolactam degradation; Degradation of flavonoids; Biosynthesis of various other secondary metabolites; Biosynthesis of various plant secondary metabolites; Biosynthesis of unsaturated fatty acids
